Lactobacillus reuteri strain ZLR003 (Tjmoutinho/Lactobacillus): Phenylalanine metabolism
Organism: Limosilactobacillus reuteri
5 reactions and 4 genes.
The model file names no subsystems; reactions are grouped by the subsystem or pathway that their identifiers have in BiGG, VMH, KEGG or MetaCyc, so a group may be only a fragment of its pathway.

1. 2-phenylacetamide amidohydrolase, EC 3.5.1.4
   H2O + H+ + 2-Phenylacetamide ⇌ NH3 + PACT  (cytosol)
   Genes: 1598__SBML_DOToSBML_DOT__peg_._829

2. acetaldehyde:NAD+ oxidoreductase (CoA-acetylating), EC 1.2.1.10
   NAD + CoA + Acetaldehyde ⇌ NADH + Acetyl-CoA + H+  (cytosol)
   Genes: 1598__SBML_DOToSBML_DOT__peg_._854

3. 2-Hydroxy-6-oxonona-2,4-diene-1,9-dioate succinylhydrolase, EC 3.7.1.-, 3.7.1.14
   H2O + 2-Hydroxy-6-oxonona-2,4-diene-1,9-dioate → Succinate + H+ + Oxopent-4-enoate  (cytosol)
   Genes: 1598__SBML_DOToSBML_DOT__peg_._1485

4. 2-hydroxy-6-ketononotrienedioate hydrolase, EC 3.7.1.-, 3.7.1.14
   H2O + 2-Hydroxy-6-ketononatrienedioate → H+ + Fumarate + Oxopent-4-enoate  (cytosol)
   Genes: 1598__SBML_DOToSBML_DOT__peg_._1485

5. (S)-3-hydroxyacyl-CoA:NAD+ oxidoreductase, EC 1.1.1.157, 1.1.1.35
   NAD + 4 H+ + (3S)-3-Hydroxyadipyl-CoA ⇌ NADH + 3-Oxoadipyl-CoA  (cytosol)
   Genes: 1598__SBML_DOToSBML_DOT__peg_._1101 or 1598__SBML_DOToSBML_DOT__peg_._1101

Genes: 1598__SBML_DOToSBML_DOT__peg_._829, 1598__SBML_DOToSBML_DOT__peg_._854, 1598__SBML_DOToSBML_DOT__peg_._1485, 1598__SBML_DOToSBML_DOT__peg_._1101